One subsystem of 1091045.3 (emmamglass/PATHGENN), a genome-scale metabolic model of Cutibacterium acnes subsp. defendens ATCC 11828: 3 reactions and 1 gene.
The model file names no subsystems; reactions are grouped by the subsystem or pathway that their identifiers have in BiGG, VMH, KEGG or MetaCyc, so a group may be only a fragment of its pathway.
Identifiers like cdo:CDOO_09020 are KEGG genes, often of other species, which seem to stand in for this genome's matching genes.

- OPC4-CoA + FAD <-> trans-2-Enoyl-OPC4-CoA + FADH2 in the cytosol. rxn07686 (EC 1.3.3.6), encoded by cdo:CDOO_09020.
- OPC8-CoA + FAD <-> trans-2-Enoyl-OPC8-CoA + FADH2 in the cytosol. rxn07678 (EC 1.3.3.6), encoded by cdo:CDOO_09020.
- OPC6-CoA + FAD <-> trans-2-Enoyl-OPC6-CoA + FADH2 in the cytosol. rxn07682 (EC 1.3.3.6), encoded by cdo:CDOO_09020.

Subsystem: alpha-Linolenic acid metabolism